filtered-Reactions.tbl (DriesClose/Validation-PaRMMoSaHN): UTP and CTP de novo biosynthesis
Organism: an organism or community that the file does not name
5 reactions and 3 genes.

1. ATP:UMP phosphotransferase, EC 2.7.4.22, 2.7.4.14, 2.7.4.5
   H+ + ATP + UMP <=> ADP + UDP  (cytosol)
   Genes: MAHDIM_11580

2. ATP:CMP phosphotransferase, EC 2.7.4.22, 2.7.4.14, 2.7.4.5
   H+ + ATP + CMP => ADP + CDP  (cytosol)
   Genes: MAHDIM_09620 or MAHDIM_11580

3. UTP:ammonia ligase(ADP-forming), EC 6.3.4.2
   ATP + NH3 + UTP => Phosphate + 2 H+ + ADP + CTP  (cytosol)
   Genes: MAHDIM_02845

4. UTP:L-glutamine amido-ligase (ADP-forming), EC 6.3.4.2
   H2O + ATP + L-Glutamine + UTP => Phosphate + 2 H+ + ADP + L-Glutamate + CTP  (cytosol)
   Genes: MAHDIM_02845

5. ATP:dCMP phosphotransferase, EC 2.7.4.22, 2.7.4.14, 2.7.4.5
   H+ + ATP + dCMP <=> ADP + dCDP  (cytosol)
   Genes: MAHDIM_09620 or MAHDIM_11580

Genes: MAHDIM_11580, MAHDIM_09620, MAHDIM_02845